AGORA2 Mycobacterium avium subsp paratuberculosis MAP4: Pentose phosphate pathway
Organism: Mycobacterium avium subsp paratuberculosis MAP4
22 reactions and 35 genes.
Reactions are grouped by the subsystem they have in other AGORA2 strains.

1. 5-dehydro-D-gluconate reductase (5DGLCNR), EC 1.1.1.69
   5-Dehydro-D-gluconate + proton + Nicotinamide adenine dinucleotide phosphate - reduced <=> D-gluconate + Nicotinamide adenine dinucleotide phosphate  (cytoplasm)
   Genes: MAP4_RS03290

2. D-Glucono-1,5-lactone lactonohydrolase (G15LACH), EC 3.1.1.17
   Gluconolactone + Water <=> D-gluconate + proton  (cytoplasm)
   Genes: MAP4_RS00915 or WP_003874183.1

3. gluconokinase (GNK), EC 2.7.1.12
   ATP + D-gluconate => 6-Phospho-D-gluconate + ADP + proton  (cytoplasm)
   Genes: MAP4_RS10255 or MAP4_RS10255

4. Phosphogluconate Dehydrogenase (GND), EC 1.1.1.351, 1.1.1.44
   6-Phospho-D-gluconate + Nicotinamide adenine dinucleotide phosphate => Carbon dioxide + Nicotinamide adenine dinucleotide phosphate - reduced + D-ribulose 5-phosphate(2-)  (cytoplasm)
   Genes: 1199187.3.1185_18.peg or 1199187.3.2354_18.peg

5. Ribulose 5-Phosphate 3-Epimerase (RPE), EC 5.1.3.1
   D-ribulose 5-phosphate(2-) <=> D-xylulose 5-phosphate(2-)  (cytoplasm)
   Genes: WP_003872544.1 or MAP4_RS13520 or MAP4_RS14420 or WP_003872759.1 or MAP4_RS21685 or WP_003879480.1

6. D-xylulose-5-phosphate:thiamin diphosphate glycolaldehydetransferase (TDPGAT)
   proton + Thiamine diphosphate + D-xylulose 5-phosphate(2-) <=> alpha,beta-Dihydroxyethyl-ThDP + Glyceraldehyde 3-phosphate  (cytoplasm)
   Genes: WP_010949732.1

7. 2-Deoxy-D-ribose-5-phosphate acetaldehyde-lyase (DRPAr), EC 4.1.2.4
   2-deoxy-D-ribose 5-phosphate(2-) <=> Acetaldehyde + Glyceraldehyde 3-phosphate  (cytoplasm)
   Genes: MAP4_RS20375

8. Transaldolase (TALA), EC 2.2.1.2
   Glyceraldehyde 3-phosphate + Sedoheptulose 7-phosphate <=> D-Erythrose 4-phosphate + D-Fructose 6-phosphate  (cytoplasm)
   Genes: 1199187.3.2765_41.peg

9. Sedoheptulose 1,7-bisphosphate D-glyceraldehyde-3-phosphate-lyase (FBA3), EC 4.1.2.13
   Sedoheptulose 1,7-bisphosphate <=> Dihydroxyacetone phosphate + D-Erythrose 4-phosphate  (cytoplasm)
   Genes: MAP4_RS22105

10. Transketolase (TKT2), EC 2.2.1.1
   D-Erythrose 4-phosphate + D-xylulose 5-phosphate(2-) <=> D-Fructose 6-phosphate + Glyceraldehyde 3-phosphate  (cytoplasm)
   Genes: 1199187.3.2764_42.peg

11. Transketolase (TKT1), EC 2.2.1.1
   alpha-D-Ribose 5-phosphate + D-xylulose 5-phosphate(2-) <=> Glyceraldehyde 3-phosphate + Sedoheptulose 7-phosphate  (cytoplasm)
   Genes: 1199187.3.2764_42.peg

12. ATPSedoheptulose 7-phosphate 1-phosphotransferase (PFK_3), EC 2.7.1.11
   ATP + Sedoheptulose 7-phosphate => ADP + proton + Sedoheptulose 1,7-bisphosphate  (cytoplasm)
   Genes: MAP4_RS03715 or WP_003874997.1

13. D-Xylulose 5-phosphate D-glyceraldehyde-3-phosphate-lyase (XU5PG3PL), EC 4.1.2.22
   hydrogenphosphate + D-xylulose 5-phosphate(2-) => Acetyl phosphate + Glyceraldehyde 3-phosphate + Water  (cytoplasm)
   Genes: MAP4_RS11295 or WP_003876539.1

14. Ribose-5-Phosphate Isomerase (RPI), EC 5.3.1.6
   alpha-D-Ribose 5-phosphate <=> D-ribulose 5-phosphate(2-)  (cytoplasm)
   Genes: 1199187.3.1581_40.peg

15. Deoxyribokinase (DRBK), EC 2.7.1.15
   ATP + 2-deoxy-D-ribose => 2-deoxy-D-ribose 5-phosphate(2-) + ADP + proton  (cytoplasm)
   Genes: WP_003876998.1 or WP_003878145.1 or MAP4_RS07865 or MAP4_RS17815 or WP_003872853.1 or WP_029245623.1

16. beta-D-Glucose-6-phosphateNADP+ 1-oxoreductase (G6PBDH), EC 1.1.1.49
   beta-D-glucose 6-phosphate + Nicotinamide adenine dinucleotide phosphate <=> 6-phospho-D-glucono-1,5-lactone + proton + Nicotinamide adenine dinucleotide phosphate - reduced  (cytoplasm)
   Genes: 1199187.3.1184_46.peg or 1199187.3.2766_46.peg

17. Glucose 6-Phosphate Dehydrogenase (G6PDH2r), EC 1.1.1.363, 1.1.1.49
   D-Glucose 6-phosphate + Nicotinamide adenine dinucleotide phosphate <=> 6-phospho-D-glucono-1,5-lactone + proton + Nicotinamide adenine dinucleotide phosphate - reduced  (cytoplasm)
   Genes: 1199187.3.1184_46.peg or 1199187.3.2766_46.peg

18. 6-Phosphogluconolactonase (PGL), EC 3.1.1.31
   6-phospho-D-glucono-1,5-lactone + Water => 6-Phospho-D-gluconate + proton  (cytoplasm)
   Genes: 1199187.3.2768_31.peg

19. ATP:Sedoheptulose 1-Phosphotransferase (HMR_9800), EC 2.7.1.3
   Sedoheptulose + ATP <=> Sedoheptulose 1-phosphate + ADP + proton  (cytoplasm)
   Genes: MAP4_RS05565

20. Phosphopentomutase (PPM), EC 5.4.2.-, 5.4.2.2, 5.4.2.7
   alpha-D-Ribose 1-phosphate <=> alpha-D-Ribose 5-phosphate  (cytoplasm)
   Genes: MAP4_RS01365

21. Phosphoribosylpyrophosphate Synthetase (PRPPS), EC 2.7.6.1
   ATP + alpha-D-Ribose 5-phosphate <=> AMP + proton + 5-Phospho-alpha-D-ribose 1-diphosphate  (cytoplasm)
   Genes: MAP4_RS14320 or WP_003877535.1

22. Ribokinase (RBK), EC 2.7.1.15
   ATP + D-ribose => ADP + proton + alpha-D-Ribose 5-phosphate  (cytoplasm)
   Genes: WP_003878145.1 or WP_003876998.1 or WP_029245623.1 or WP_003872853.1 or MAP4_RS07865 or MAP4_RS17815

Genes: MAP4_RS03290, WP_003876998.1, WP_003878145.1, MAP4_RS07865, MAP4_RS17815, WP_003872853.1, WP_029245623.1, MAP4_RS20375, MAP4_RS22105, MAP4_RS00915, WP_003874183.1, 1199187.3.1184_46.peg, 1199187.3.2766_46.peg, 1199187.3.1185_18.peg, 1199187.3.2354_18.peg, MAP4_RS10255, MAP4_RS05565, MAP4_RS03715, WP_003874997.1, 1199187.3.2768_31.peg, MAP4_RS01365, MAP4_RS14320, WP_003877535.1, WP_003872544.1, MAP4_RS13520, MAP4_RS14420, WP_003872759.1, MAP4_RS21685, WP_003879480.1, 1199187.3.1581_40.peg, 1199187.3.2765_41.peg, WP_010949732.1, 1199187.3.2764_42.peg, MAP4_RS11295, WP_003876539.1